Glycolysis / Gluconeogenesis in an organism or community that the file does not name
Subsystem of S47_minglc_871_04-11-2021 (andreas-wagner-uzh/community-assembly-2022), a genome-scale metabolic model of an organism or community that the file does not name. It holds 9 reactions.
The model file names no subsystems; reactions are grouped by the subsystem or pathway that their identifiers have in BiGG, VMH, KEGG or MetaCyc, so a group may be only a fragment of its pathway.

1. D-Glyceraldehyde-3-phosphate ketol-isomerase
   Glyceraldehyde3-phosphate <=> Glycerone-phosphate  (cytosol)

2. ITP:oxaloacetate carboxy-lyase (transphosphorylating)
   Oxaloacetate + ITP => CO2 + Phosphoenolpyruvate + IDP  (cytosol)

3. alcohol dehydrogenase, forward rxn (ethanol -> acetaldehyde)
   Pyrroloquinoline-quinone + etoh <=> Acetaldehyde + PQQH2  (cytosol)

4. 3-Phospho-D-glyceroyl phosphate 2,3-phosphomutase
   1,3-Bisphospho-D-glycerate <=> DPG  (cytosol)

5. alpha-D-Glucose 6-phosphate ketol-isomerase
   6-O-phosphonato-alpha-D-glucopyranose <=> beta-D-Glucose 6-phosphate  (cytosol)

6. beta-D-Glucose 6-phosphate ketol-isomerase
   beta-D-Glucose 6-phosphate <=> 6-O-phosphonato-beta-D-fructofuranose  (cytosol)

7. Arbutin 6-phosphate glucohydrolase
   H2O + arbt6p => Quinol + beta-D-Glucose 6-phosphate  (cytosol)

8. (S)-Lactate:NAD+ oxidoreductase
   NAD + lac-L <=> NADH + Pyruvate + H+  (cytosol)

9. pyruvate:thiamin diphosphate acetaldehydetransferase
   Pyruvate + TPP => CO2 + 2-Hydroxyethyl-ThPP  (cytosol)